33036.0 (lanl/friendlyNets): Starch and sucrose metabolism
Organism: Anaerococcus tetradius
6 reactions and 6 genes.
The model file names no subsystems; reactions are grouped by the subsystem or pathway that their identifiers have in BiGG, VMH, KEGG or MetaCyc, so a group may be only a fragment of its pathway.

1. ATP:alpha-D-glucose-1-phosphate adenylyltransferase, EC 2.7.7.27
   ATP + Glucose-1-phosphate → ADPglucose + PPi  (cytosol)
   Genes: WP_060929611.1 and WP_004836054.1

2. Maltose:phosphate 1-beta-D-glucosyltransferase, EC 2.4.1.8
   Phosphate + Maltose ⇌ beta-D-Glucose 1-phosphate + D-Glucose  (cytosol)
   Genes: WP_197416324.1 or WP_060929609.1

3. Amylomaltase (maltotetraose), EC 2.4.1.25, 2.4.1.8, 3.2.1.20
   Maltose + Maltotetraose ⇌ D-Glucose + Maltopentaose  (cytosol)
   Genes: WP_004837010.1

4. Amylomaltase (maltopentaose), EC 2.4.1.25, 2.4.1.8, 3.2.1.20
   Maltose + Maltopentaose ⇌ Maltohexaose + D-Glucose  (cytosol)
   Genes: WP_004837010.1

5. Amylomaltase (maltotriose), EC 2.4.1.25, 2.4.1.8, 3.2.1.20
   Amylotriose + Maltose ⇌ D-Glucose + Maltotetraose  (cytosol)
   Genes: WP_004837010.1

6. Maltose-6'-phosphate 6-phosphoglucohydrolase, EC 3.2.1.122
   H2O + maltose-6-phosphate → D-glucose-6-phosphate + D-Glucose  (cytosol)
   Genes: WP_060929292.1

Genes: WP_004837010.1, WP_060929611.1, WP_004836054.1, WP_197416324.1, WP_060929609.1, WP_060929292.1